AGORA2 Salmonella enterica subsp enterica serovar Enteritidis str CDC 2010K 0899: Lipopolysaccharide biosynthesis
Organism: Salmonella enterica subsp enterica serovar Enteritidis str CDC 2010K 0899
30 reactions and 24 genes.

reaction | equation | compartment | EC | gene rule | PMID
KDOPSr: 3-deoxy-D-manno-octulosonic-acid 8-phosphate synthease, reversible | D-Arabinose 5-phosphate + H2O + Phosphoenolpyruvate ⇌ 3-Deoxy-D-manno-octulosonate 8-phosphate + phosphate | cytosol | 2.5.1.55 | SEEE0899_RS43670 | -
KDOPP: 3-deoxy-manno-octulosonate-8-phosphatase | H2O + 3-Deoxy-D-manno-octulosonate 8-phosphate → 3-Deoxy-D-manno-2-octulosonate + phosphate | cytosol | 3.1.3.45 | SEEE0899_RS32090 | -
KDOCT2: 3-deoxy-manno-octulosonate cytidylyltransferase | CTP + 3-Deoxy-D-manno-2-octulosonate → CMP-3-deoxy-D-manno-octulosonate + Diphosphate | cytosol | 2.7.7.38 | SEEE0899_RS45475 | -
CDOSKT: 3-deoxy-D-manno-octulosonic acid transferase | CMP-3-deoxy-D-manno-octulosonate + KDO-lipid IV(A) ⇌ CMP + H+ + KDO(2)-lipid IV(A) | cytosol | 2.4.99.13 | - | -
EDTXS1: Endotoxin Synthesis (lauroyl transferase) | Dodecanoyl-ACP (n-C12:0ACP) + KDO(2)-lipid IV(A) → acyl carrier protein + KDO(2)-lipid IV(A) with laurate | cytosol | 2.3.1.- | SEEE0899_RS34540 or SEEE0899_RS26995 or SEEE0899_RS44355 | -
EDTXS2: Endotoxin Synthesis (myristoyl transferase) | KDO(2)-lipid IV(A) with laurate + Myristoyl-ACP (n-C14:0ACP) → acyl carrier protein + KDO(2)-lipid (A) | cytosol | 2.3.1.- | - | -
HEPT1: heptosyltransferase I (LPS core synthesis) | ADP-L-glycero-D-manno-heptose + KDO(2)-lipid (A) → ADP + H+ + heptosyl-kdo2-lipidA | cytosol | 2.4.1.- | SEEE0899_RS40230 | -
HEPT2: heptosyltransferase II (LPS core synthesis) | ADP-L-glycero-D-manno-heptose + heptosyl-kdo2-lipidA → ADP + H+ + heptosyl-heptosyl-kdo2-lipidA | cytosol | 2.4.1.- | SEEE0899_RS40235 | -
HEPK1: LPS heptose kinase I (LPS core synthesis) | ATP + heptosyl-heptosyl-kdo2-lipidA → ADP + H+ + phospho-heptosyl-heptosyl-kdo2-lipidA | cytosol | 2.7.1.166 | SEEE0899_RS40185 | -
HEPT3: heptosyltransferase III (LPS core synthesis) | ADP-L-glycero-D-manno-heptose + phospho-heptosyl-heptosyl-kdo2-lipidA → ADP + H+ + heptosyl-phospho-heptosyl-heptosyl-kdo2-lipidA | cytosol | 2.4.1.- | SEEE0899_RS40175 | -
HEPK2: LPS heptose kinase II (LPS core synthesis) | ATP + heptosyl-phospho-heptosyl-heptosyl-kdo2-lipidA → ADP + H+ + phospho-heptosyl-phospho-heptosyl-heptosyl-kdo2-lipidA | cytosol | 2.7.1.167 | SEEE0899_RS40210 | -
MOAT3C: 3-deoxy-D-manno-octulosonic acid transferase III (LPS core biosynthesis) | CMP-3-deoxy-D-manno-octulosonate + phospho-heptosyl-phospho-heptosyl-heptosyl-kdo2-lipidA → CMP + H+ + kdo-phospho-heptosyl-phospho-heptosyl-heptosyl-kdo2-lipidA | cytosol | 2.4.99.12 | SEEE0899_RS40215 | -
RHAT1: rhamnosyltransferase I (LPS core biosynthesis) | dTDP-L-rhamnose + kdo-phospho-heptosyl-phospho-heptosyl-heptosyl-kdo2-lipidA → dTDP + H+ + inner core oligosaccharide lipid A (E coli) | cytosol | 2.4.1.- | - | -
GLCTR1: glucosyltransferase I (LPS core synthesis) | inner core oligosaccharide lipid A (E coli) + UDPglucose → glucosyl-inner core oligosaccharide lipid A + H+ + UDP | cytosol | 2.4.1.- | SEEE0899_RS40180 | -
GALT1: galactosyltransferase I (LPS core synthesis) | glucosyl-inner core oligosaccharide lipid A + UDPglucose → galactosyl-glucosyl-inner core oligosaccharide lipid A + H+ + UDP | cytosol | 2.4.1.- | SEEE0899_RS40195 | -
GLCTR2: glucosyltransferase II (LPS core synthesis) | galactosyl-glucosyl-inner core oligosaccharide lipid A + UDPglucose → glucosyl-galactosyl-glucosyl-inner core oligosaccharide lipid A + H+ + UDP | cytosol | 2.4.1.- | SEEE0899_RS48780 | -
GLCTR3: glucosyltransferase III (LPS core synthesis) | glucosyl-galactosyl-glucosyl-inner core oligosaccharide lipid A + UDPglucose → glucosyl-glucosyl-galactosyl-glucosyl-inner core oligosaccharide lipid A + H+ + UDP | cytosol | 2.4.1.- | - | -
HEPT4: heptosyltransferase IV (LPS core synthesis) | ADP-L-glycero-D-manno-heptose + glucosyl-glucosyl-galactosyl-glucosyl-inner core oligosaccharide lipid A → ADP + core oligosaccharide lipid A + H+ | cytosol | 2.4.1.56 | SEEE0899_RS40220 | -
MOAT: 3-deoxy-D-manno-octulosonic acid transferase | CMP-3-deoxy-D-manno-octulosonate + 2,3,23-Tetrakis(beta-hydroxymyristoyl)-D-glucosaminyl-1,6-beta-D-glucosamine 1,4-bisphosphate → CMP + H+ + KDO-lipid IV(A) | cytosol | 2.4.99.12 | - | -
S7PIr: sedoheptulose 7-phosphate isomerase (reversible) | Sedoheptulose 7-phosphate ⇌ D-Glycero-D-manno-heptose 7-phosphate | cytosol | 5.3.1.- | - | -
GMHEPK: D-glycero-D-manno-heptose 7-phosphate kinase | ATP + D-Glycero-D-manno-heptose 7-phosphate → ADP + D-Glycero-D-manno-heptose 1,7-bisphosphate + H+ | cytosol | 2.7.1.167, 2.7.7.70 | - | -
GMHEPPA: D-glycero-D-manno-heptose 1,7-bisphosphate phosphatase | D-Glycero-D-manno-heptose 1,7-bisphosphate + H2O → D-Glycero-D-manno-heptose 1-phosphate + phosphate | cytosol | 3.1.3.82, 3.1.3.83 | SEEE0899_RS27075 | -
GMHEPAT: D-glycero-D-manno-hepose 1-phosphate adenyltransferase | ATP + D-Glycero-D-manno-heptose 1-phosphate + H+ → ADP-D-glycero-D-manno-heptose + Diphosphate | cytosol | 2.7.1.167, 2.7.7.70 | - | -
AGMHE: ADP-D-glycero-D-manno-heptose epimerase | ADP-D-glycero-D-manno-heptose → ADP-L-glycero-D-manno-heptose | cytosol | 5.1.3.20 | SEEE0899_RS40240 | -
TDPDRRr: dTDP-4-dehydrorhamnose reductase, reversible | dTDP-4-dehydro-6-deoxy-L-mannose(2-) + H+ + NADPH ⇌ dTDP-L-rhamnose + NADP+ | cytosol | 1.1.1.133 | SEEE0899_RS33780 | -
UHGADA: UDP-3-O-acetylglucosamine deacetylase | H2O + UDP-3-O-(3-hydroxytetradecanoyl)-N-acetylglucosamine → Acetate + UDP-3-O-(3-hydroxytetradecanoyl)-D-glucosamine | cytosol | 3.5.1.108 | SEEE0899_RS27665 | -
U23GAAT: UDP-3-O-(3-hydroxymyristoyl)glucosamine acyltransferase | (R)-3-Hydroxytetradecanoyl-[acyl-carrier protein] + UDP-3-O-(3-hydroxytetradecanoyl)-D-glucosamine → acyl carrier protein + H+ + UDP-2,3-bis(3-hydroxytetradecanoyl)glucosamine | cytosol | 2.3.1.191 | SEEE0899_RS27185 | -
LPADSS: Lipid A disaccaride synthase | 2,3-Bis(3-hydroxytetradecanoyl)-beta-D-glucosaminyl 1-phosphate + UDP-2,3-bis(3-hydroxytetradecanoyl)glucosamine → H+ + Lipid A Disaccharide + UDP | cytosol | 2.4.1.182 | SEEE0899_RS27170 | -
TDSK: Tetraacyldisaccharide 4kinase | ATP + Lipid A Disaccharide → ADP + H+ + 2,3,23-Tetrakis(beta-hydroxymyristoyl)-D-glucosaminyl-1,6-beta-D-glucosamine 1,4-bisphosphate | cytosol | 2.7.1.130 | SEEE0899_RS45490 | -
USHD: UDP-sugar hydrolase | H2O + UDP-2,3-bis(3-hydroxytetradecanoyl)glucosamine → 2 H+ + 2,3-Bis(3-hydroxytetradecanoyl)-beta-D-glucosaminyl 1-phosphate + UMP | cytosol | 3.6.1.45 | SEEE0899_RS30365 | -